One subsystem of AGORA2 Enterococcus faecalis Com7, a genome-scale metabolic model of Enterococcus faecalis Com7, version 2.01: 20 reactions and 24 genes.

1. acetaldehyde dehydrogenase (acetylating), EC 1.2.1.10
   Acetaldehyde + CoA + NAD+ <=> Acetyl-CoA + H+ + NADH  (cytosol)
   Genes: WOI_RS10990 or WOI_RS07280

2. Acetyl-CoA:carbon-dioxide ligase (ADP-forming), EC 6.4.1.2
   Acetyl-CoA + Carboxybiotin-carboxyl-carrier protein => Holocarboxylase (biotin covalent bound to Lys residue of apoC) + Malonyl-CoA  (cytosol)
   Genes: WOI_RS16015 and WOI_RS16010

3. Pyruvate-flavodoxin oxidoreductase (EC 1.2.7.-), EC 1.2.7.1
   Acetyl-CoA + CO2 + Reduced ferredoxin <=> CoA + Oxidized ferredoxin + H+ + Pyruvate  (cytosol)
   Genes: WOI_RS13325 or WOI_RS14425

4. D-Lactate Dehydrogenase, EC 1.1.1.28
   D-lactate + NAD+ <=> H+ + NADH + Pyruvate  (cytosol)
   Genes: WOI_RS05595

5. pyruvate formate lyase, EC 2.3.1.54
   CoA + Pyruvate => Acetyl-CoA + Formate  (cytosol)
   Genes: WOI_RS10935 or WOI_RS10930

6. phosphotransacetylase, EC 2.3.1.8
   Acetyl-CoA + phosphate <=> Acetyl phosphate + CoA  (cytosol)
   Genes: WOI_RS07530

7. acetate kinase, EC 2.7.2.1
   Acetate + ATP <=> Acetyl phosphate + ADP  (cytosol)
   Genes: WOI_RS12770

8. alcohol dehydrogenase (glycerol), EC 1.1.1.1
   D-Glyceraldehyde + H+ + NADH <=> Glycerol + NAD+  (cytosol)
   Genes: WOI_RS12230 or WOI_RS11035 or WOI_RS07280

9. alcohol dehydrogenase (butanol), EC 1.1.1.-
   butanol + NAD+ <=> Butanal + H+ + NADH  (cytosol)
   Genes: WOI_RS04345 and unknown gene

10. Dihydroxyacetone phosphotransferase, EC 2.7.1.121
   glycerone + Phosphoenolpyruvate => Dihydroxyacetone phosphate + Pyruvate  (cytosol)
   Genes: WOI_RS09975 or WOI_RS09975 or WOI_RS09985 or WOI_RS09980

11. Methylglyoxal Synthase, EC 4.2.3.3
   Dihydroxyacetone phosphate => methylglyoxal + phosphate  (cytosol)
   Genes: WOI_RS07480

12. Lactoylglutathione Lyase, EC 4.4.1.5
   Reduced glutathione + methylglyoxal => (R)-S-lactoylglutathionate(1-)  (cytosol)
   Genes: WOI_RS08890

13. Hydroxyacylglutathione Hydrolase, EC 3.1.2.6
   H2O + (R)-S-lactoylglutathionate(1-) => Reduced glutathione + H+ + D-lactate  (cytosol)
   Genes: WOI_RS14035

14. D-Lactate dehydrogenase irreversible, EC 1.1.2.4, 1.1.2.5
   2 Ferricytochrome c + D-lactate => 2 Ferrocytochrome C + 2 H+ + Pyruvate  (cytosol)
   Genes: WOI_RS05595

15. D-lactate dehydrogenase, EC 1.1.2.4
   D-lactate + Ubiquinone-8 => Pyruvate + Ubiquinol-8  (cytosol)
   Genes: WOI_RS05595

16. Lactaldehyde Dehydrogenase, EC 1.2.1.22
   H2O + (S)-lactaldehyde + NAD+ => 2 H+ + L-lactate + NADH  (cytosol)
   Genes: WOI_RS04625

17. L-Lactate dehydrogenase, irreversible
   2 Ferricytochrome c + L-lactate => 2 Ferrocytochrome C + 2 H+ + Pyruvate  (cytosol)
   Genes: WOI_RS04630 or WOI_RS05915

18. L-Lactate dehydrogenase (ubiquinone), EC 1.1.2.3
   L-lactate + Ubiquinone-8 => Pyruvate + Ubiquinol-8  (cytosol)
   Genes: WOI_RS05915 or WOI_RS04630

19. L-Lactate dehydrogenase (menaquinone), EC 1.1.2.3
   L-lactate + Menaquinone 8 => Menaquinol 8 + Pyruvate  (cytosol)
   Genes: WOI_RS04630 or WOI_RS05915

20. Malic Enzyme (NADP), EC 1.1.1.40
   L-malate + NADP+ => CO2 + NADPH + Pyruvate  (cytosol)
   Genes: WOI_RS09215

Genes: WOI_RS10990, WOI_RS07280, WOI_RS16015, WOI_RS16010, WOI_RS12770, WOI_RS12230, WOI_RS11035, WOI_RS04345, WOI_RS09975, WOI_RS09985, WOI_RS09980, WOI_RS05595, WOI_RS14035, WOI_RS04625, WOI_RS08890, WOI_RS04630, WOI_RS05915, WOI_RS09215, WOI_RS07480, WOI_RS10935, WOI_RS10930, WOI_RS13325, WOI_RS14425, WOI_RS07530

Subsystem: Pyruvate metabolism